Water-water cycle in an organism or community that the file does not name (part 69 of 206)
Subsystem of Model Exported from COBRA Toolbox (emilpaulitz/PCM), a genome-scale metabolic model of an organism or community that the file does not name. It holds 4779 reactions and 70 genes.

1598. photosystem II (PSII_h_EXP_2377), EC 1.10.3.9
   2 H2O, water [chloroplast] + 4 H+, proton [chloroplast] + 4 Photon [chloroplast] + 2 Plastoquinone-9 [chloroplast] + 0.00847227 prot_G00024 [chloroplast] + 0.00585607 prot_G00137 [chloroplast] + 0.00852701 prot_G00232 [chloroplast] + 0.0043989 prot_G00284 [chloroplast] + 0.00411388 prot_G00503 [chloroplast] + 0.00354605 prot_G00579 [chloroplast] + 0.0105973 prot_G00800 [chloroplast] + 0.00334461 prot_G00816 [chloroplast] + 0.00721216 prot_G01079 [chloroplast] + 0.0033811 prot_G01684 [chloroplast] + 0.0266649 prot_G01698 [chloroplast] + 0.0170967 prot_G01717 [chloroplast] + 0.0118793 prot_G01761 [chloroplast] + 0.0144323 prot_P56761 [chloroplast] + 0.00342562 prot_P56779 [chloroplast] + 0.00150243 prot_P56781 [chloroplast] + 0.0025454 prot_P56782 [chloroplast] + 0.00239724 prot_P56790 [chloroplast] + 0.00163125 prot_P60129 [chloroplast] + 0.00139477 prot_P61839 [chloroplast] + 0.00161446 prot_P62095 [chloroplast] + 0.00152104 prot_P62100 [chloroplast] + 0.00138054 prot_P62109 [chloroplast] + 0.00172321 prot_P62113 [chloroplast] -> O2, oxygen [chloroplast] + 4 H+, proton [thylakoidLumen] + 2 Plastoquinol-9 [chloroplast]
   Genes: ATTanz_1_CG10540 and ATTanz_1_CG11150 and ATTanz_1_CG11570 and ATTanz_1_CG12230 and ATTanz_1_1G15490 and ATTanz_1_1G42390 and ATTanz_1_1G59910 and ATTanz_1_1G70640 and ATTanz_1_2G14190 and ATTanz_1_2G29960 and ATTanz_1_3G30260 and ATTanz_1_3G46540 and ATTanz_1_4G28350 and AtCg00070 and AtCg00080 and AtCg00220 and AtCg00270 and AtCg00300 and AtCg00550 and AtCg00560 and AtCg00570 and AtCg00580 and AtCg00690 and AtCg00700

1599. photosystem II (PSII_h_EXP_2378), EC 1.10.3.9
   2 H2O, water [chloroplast] + 4 H+, proton [chloroplast] + 4 Photon [chloroplast] + 2 Plastoquinone-9 [chloroplast] + 0.00847227 prot_G00024 [chloroplast] + 0.00585607 prot_G00137 [chloroplast] + 0.00852701 prot_G00232 [chloroplast] + 0.0043989 prot_G00284 [chloroplast] + 0.00411388 prot_G00503 [chloroplast] + 0.00354605 prot_G00579 [chloroplast] + 0.0105973 prot_G00800 [chloroplast] + 0.00334461 prot_G00816 [chloroplast] + 0.00721216 prot_G01079 [chloroplast] + 0.0266649 prot_G01698 [chloroplast] + 0.0118793 prot_G01761 [chloroplast] + 0.0033811 prot_G01765 [chloroplast] + 0.0167511 prot_G01767 [chloroplast] + 0.0144323 prot_P56761 [chloroplast] + 0.00342562 prot_P56779 [chloroplast] + 0.00150243 prot_P56781 [chloroplast] + 0.0025454 prot_P56782 [chloroplast] + 0.00239724 prot_P56790 [chloroplast] + 0.00163125 prot_P60129 [chloroplast] + 0.00139477 prot_P61839 [chloroplast] + 0.00161446 prot_P62095 [chloroplast] + 0.00152104 prot_P62100 [chloroplast] + 0.00138054 prot_P62109 [chloroplast] + 0.00172321 prot_P62113 [chloroplast] -> O2, oxygen [chloroplast] + 4 H+, proton [thylakoidLumen] + 2 Plastoquinol-9 [chloroplast]
   Genes: ATTanz_1_CG10540 and ATTanz_1_CG11350 and ATTanz_1_CG11360 and ATTanz_1_CG12230 and ATTanz_1_1G15490 and ATTanz_1_1G42390 and ATTanz_1_1G59910 and ATTanz_1_1G70640 and ATTanz_1_2G14190 and ATTanz_1_2G29960 and ATTanz_1_3G30260 and ATTanz_1_3G46540 and ATTanz_1_4G28350 and AtCg00070 and AtCg00080 and AtCg00220 and AtCg00270 and AtCg00300 and AtCg00550 and AtCg00560 and AtCg00570 and AtCg00580 and AtCg00690 and AtCg00700

1600. photosystem II (PSII_h_EXP_2379), EC 1.10.3.9
   2 H2O, water [chloroplast] + 4 H+, proton [chloroplast] + 4 Photon [chloroplast] + 2 Plastoquinone-9 [chloroplast] + 0.00847227 prot_G00024 [chloroplast] + 0.00585607 prot_G00137 [chloroplast] + 0.00852701 prot_G00232 [chloroplast] + 0.0043989 prot_G00284 [chloroplast] + 0.00411388 prot_G00503 [chloroplast] + 0.00354605 prot_G00579 [chloroplast] + 0.0105973 prot_G00800 [chloroplast] + 0.00334461 prot_G00816 [chloroplast] + 0.00721216 prot_G01079 [chloroplast] + 0.0033811 prot_G01664 [chloroplast] + 0.0266649 prot_G01698 [chloroplast] + 0.0170967 prot_G01731 [chloroplast] + 0.0118793 prot_G01761 [chloroplast] + 0.0144323 prot_P56761 [chloroplast] + 0.00342562 prot_P56779 [chloroplast] + 0.00150243 prot_P56781 [chloroplast] + 0.0025454 prot_P56782 [chloroplast] + 0.00239724 prot_P56790 [chloroplast] + 0.00163125 prot_P60129 [chloroplast] + 0.00139477 prot_P61839 [chloroplast] + 0.00161446 prot_P62095 [chloroplast] + 0.00152104 prot_P62100 [chloroplast] + 0.00138054 prot_P62109 [chloroplast] + 0.00172321 prot_P62113 [chloroplast] -> O2, oxygen [chloroplast] + 4 H+, proton [thylakoidLumen] + 2 Plastoquinol-9 [chloroplast]
   Genes: ATTanz_1_CG10540 and ATTanz_1_CG11260 and ATTanz_1_CG11450 and ATTanz_1_CG12230 and ATTanz_1_1G15490 and ATTanz_1_1G42390 and ATTanz_1_1G59910 and ATTanz_1_1G70640 and ATTanz_1_2G14190 and ATTanz_1_2G29960 and ATTanz_1_3G30260 and ATTanz_1_3G46540 and ATTanz_1_4G28350 and AtCg00070 and AtCg00080 and AtCg00220 and AtCg00270 and AtCg00300 and AtCg00550 and AtCg00560 and AtCg00570 and AtCg00580 and AtCg00690 and AtCg00700

1601. photosystem II (PSII_h_EXP_238), EC 1.10.3.9
   2 H2O, water [chloroplast] + 4 H+, proton [chloroplast] + 4 Photon [chloroplast] + 2 Plastoquinone-9 [chloroplast] + 0.00847227 prot_G00024 [chloroplast] + 0.00585607 prot_G00137 [chloroplast] + 0.00852701 prot_G00232 [chloroplast] + 0.0043989 prot_G00284 [chloroplast] + 0.00411388 prot_G00503 [chloroplast] + 0.00354605 prot_G00579 [chloroplast] + 0.00334461 prot_G00816 [chloroplast] + 0.00721216 prot_G01079 [chloroplast] + 0.0106338 prot_G01365 [chloroplast] + 0.0106965 prot_G01588 [chloroplast] + 0.0266649 prot_G01696 [chloroplast] + 0.0033811 prot_G01765 [chloroplast] + 0.0167511 prot_G01767 [chloroplast] + 0.0144323 prot_P56761 [chloroplast] + 0.00342562 prot_P56779 [chloroplast] + 0.00150243 prot_P56781 [chloroplast] + 0.0025454 prot_P56782 [chloroplast] + 0.00239724 prot_P56790 [chloroplast] + 0.00163125 prot_P60129 [chloroplast] + 0.00139477 prot_P61839 [chloroplast] + 0.00161446 prot_P62095 [chloroplast] + 0.00152104 prot_P62100 [chloroplast] + 0.00138054 prot_P62109 [chloroplast] + 0.00172321 prot_P62113 [chloroplast] -> O2, oxygen [chloroplast] + 4 H+, proton [thylakoidLumen] + 2 Plastoquinol-9 [chloroplast]
   Genes: ATTanz_1_CG10360 and ATTanz_1_CG10590 and ATTanz_1_CG11350 and ATTanz_1_CG11360 and ATTanz_1_1G15490 and ATTanz_1_1G42390 and ATTanz_1_1G59910 and ATTanz_1_1G70640 and ATTanz_1_2G14190 and ATTanz_1_2G29960 and ATTanz_1_3G30260 and ATTanz_1_4G28350 and ATTanz_1_5G66040 and AtCg00070 and AtCg00080 and AtCg00220 and AtCg00270 and AtCg00300 and AtCg00550 and AtCg00560 and AtCg00570 and AtCg00580 and AtCg00690 and AtCg00700

1602. photosystem II (PSII_h_EXP_2380), EC 1.10.3.9
   2 H2O, water [chloroplast] + 4 H+, proton [chloroplast] + 4 Photon [chloroplast] + 2 Plastoquinone-9 [chloroplast] + 0.00847227 prot_G00024 [chloroplast] + 0.00585607 prot_G00137 [chloroplast] + 0.00852701 prot_G00232 [chloroplast] + 0.0043989 prot_G00284 [chloroplast] + 0.00411388 prot_G00503 [chloroplast] + 0.00354605 prot_G00579 [chloroplast] + 0.0105973 prot_G00800 [chloroplast] + 0.00334461 prot_G00816 [chloroplast] + 0.00721216 prot_G01079 [chloroplast] + 0.0170967 prot_G01673 [chloroplast] + 0.0266649 prot_G01698 [chloroplast] + 0.0033811 prot_G01722 [chloroplast] + 0.0118793 prot_G01761 [chloroplast] + 0.0144323 prot_P56761 [chloroplast] + 0.00342562 prot_P56779 [chloroplast] + 0.00150243 prot_P56781 [chloroplast] + 0.0025454 prot_P56782 [chloroplast] + 0.00239724 prot_P56790 [chloroplast] + 0.00163125 prot_P60129 [chloroplast] + 0.00139477 prot_P61839 [chloroplast] + 0.00161446 prot_P62095 [chloroplast] + 0.00152104 prot_P62100 [chloroplast] + 0.00138054 prot_P62109 [chloroplast] + 0.00172321 prot_P62113 [chloroplast] -> O2, oxygen [chloroplast] + 4 H+, proton [thylakoidLumen] + 2 Plastoquinol-9 [chloroplast]
   Genes: ATTanz_1_CG10540 and ATTanz_1_CG11250 and ATTanz_1_CG11460 and ATTanz_1_CG12230 and ATTanz_1_1G15490 and ATTanz_1_1G42390 and ATTanz_1_1G59910 and ATTanz_1_1G70640 and ATTanz_1_2G14190 and ATTanz_1_2G29960 and ATTanz_1_3G30260 and ATTanz_1_3G46540 and ATTanz_1_4G28350 and AtCg00070 and AtCg00080 and AtCg00220 and AtCg00270 and AtCg00300 and AtCg00550 and AtCg00560 and AtCg00570 and AtCg00580 and AtCg00690 and AtCg00700

1603. photosystem II (PSII_h_EXP_2381), EC 1.10.3.9
   2 H2O, water [chloroplast] + 4 H+, proton [chloroplast] + 4 Photon [chloroplast] + 2 Plastoquinone-9 [chloroplast] + 0.00847227 prot_G00024 [chloroplast] + 0.00585607 prot_G00137 [chloroplast] + 0.00852701 prot_G00232 [chloroplast] + 0.0043989 prot_G00284 [chloroplast] + 0.00411388 prot_G00503 [chloroplast] + 0.00354605 prot_G00579 [chloroplast] + 0.0105973 prot_G00800 [chloroplast] + 0.00334461 prot_G00816 [chloroplast] + 0.00721216 prot_G01079 [chloroplast] + 0.0170967 prot_G01673 [chloroplast] + 0.0033811 prot_G01684 [chloroplast] + 0.0118793 prot_G01761 [chloroplast] + 0.014829 prot_G01779 [chloroplast] + 0.0144323 prot_P56761 [chloroplast] + 0.00342562 prot_P56779 [chloroplast] + 0.00150243 prot_P56781 [chloroplast] + 0.0025454 prot_P56782 [chloroplast] + 0.00239724 prot_P56790 [chloroplast] + 0.00163125 prot_P60129 [chloroplast] + 0.00139477 prot_P61839 [chloroplast] + 0.00161446 prot_P62095 [chloroplast] + 0.00152104 prot_P62100 [chloroplast] + 0.00138054 prot_P62109 [chloroplast] + 0.00172321 prot_P62113 [chloroplast] -> O2, oxygen [chloroplast] + 4 H+, proton [thylakoidLumen] + 2 Plastoquinol-9 [chloroplast]
   Genes: ATTanz_1_CG10430 and ATTanz_1_CG11250 and ATTanz_1_CG11570 and ATTanz_1_CG12230 and ATTanz_1_1G15490 and ATTanz_1_1G42390 and ATTanz_1_1G59910 and ATTanz_1_1G70640 and ATTanz_1_2G14190 and ATTanz_1_2G29960 and ATTanz_1_3G30260 and ATTanz_1_3G46540 and ATTanz_1_4G28350 and AtCg00070 and AtCg00080 and AtCg00220 and AtCg00270 and AtCg00300 and AtCg00550 and AtCg00560 and AtCg00570 and AtCg00580 and AtCg00690 and AtCg00700

1604. photosystem II (PSII_h_EXP_2382), EC 1.10.3.9
   2 H2O, water [chloroplast] + 4 H+, proton [chloroplast] + 4 Photon [chloroplast] + 2 Plastoquinone-9 [chloroplast] + 0.00847227 prot_G00024 [chloroplast] + 0.00585607 prot_G00137 [chloroplast] + 0.00852701 prot_G00232 [chloroplast] + 0.0043989 prot_G00284 [chloroplast] + 0.00411388 prot_G00503 [chloroplast] + 0.00354605 prot_G00579 [chloroplast] + 0.0105973 prot_G00800 [chloroplast] + 0.00334461 prot_G00816 [chloroplast] + 0.00721216 prot_G01079 [chloroplast] + 0.0170967 prot_G01731 [chloroplast] + 0.0118793 prot_G01761 [chloroplast] + 0.0033811 prot_G01765 [chloroplast] + 0.014829 prot_G01779 [chloroplast] + 0.0144323 prot_P56761 [chloroplast] + 0.00342562 prot_P56779 [chloroplast] + 0.00150243 prot_P56781 [chloroplast] + 0.0025454 prot_P56782 [chloroplast] + 0.00239724 prot_P56790 [chloroplast] + 0.00163125 prot_P60129 [chloroplast] + 0.00139477 prot_P61839 [chloroplast] + 0.00161446 prot_P62095 [chloroplast] + 0.00152104 prot_P62100 [chloroplast] + 0.00138054 prot_P62109 [chloroplast] + 0.00172321 prot_P62113 [chloroplast] -> O2, oxygen [chloroplast] + 4 H+, proton [thylakoidLumen] + 2 Plastoquinol-9 [chloroplast]
   Genes: ATTanz_1_CG10430 and ATTanz_1_CG11360 and ATTanz_1_CG11450 and ATTanz_1_CG12230 and ATTanz_1_1G15490 and ATTanz_1_1G42390 and ATTanz_1_1G59910 and ATTanz_1_1G70640 and ATTanz_1_2G14190 and ATTanz_1_2G29960 and ATTanz_1_3G30260 and ATTanz_1_3G46540 and ATTanz_1_4G28350 and AtCg00070 and AtCg00080 and AtCg00220 and AtCg00270 and AtCg00300 and AtCg00550 and AtCg00560 and AtCg00570 and AtCg00580 and AtCg00690 and AtCg00700

1605. photosystem II (PSII_h_EXP_2383), EC 1.10.3.9
   2 H2O, water [chloroplast] + 4 H+, proton [chloroplast] + 4 Photon [chloroplast] + 2 Plastoquinone-9 [chloroplast] + 0.00847227 prot_G00024 [chloroplast] + 0.00585607 prot_G00137 [chloroplast] + 0.00852701 prot_G00232 [chloroplast] + 0.0043989 prot_G00284 [chloroplast] + 0.00411388 prot_G00503 [chloroplast] + 0.00354605 prot_G00579 [chloroplast] + 0.0105973 prot_G00800 [chloroplast] + 0.00334461 prot_G00816 [chloroplast] + 0.00721216 prot_G01079 [chloroplast] + 0.0033811 prot_G01722 [chloroplast] + 0.0118793 prot_G01761 [chloroplast] + 0.0167511 prot_G01767 [chloroplast] + 0.014829 prot_G01779 [chloroplast] + 0.0144323 prot_P56761 [chloroplast] + 0.00342562 prot_P56779 [chloroplast] + 0.00150243 prot_P56781 [chloroplast] + 0.0025454 prot_P56782 [chloroplast] + 0.00239724 prot_P56790 [chloroplast] + 0.00163125 prot_P60129 [chloroplast] + 0.00139477 prot_P61839 [chloroplast] + 0.00161446 prot_P62095 [chloroplast] + 0.00152104 prot_P62100 [chloroplast] + 0.00138054 prot_P62109 [chloroplast] + 0.00172321 prot_P62113 [chloroplast] -> O2, oxygen [chloroplast] + 4 H+, proton [thylakoidLumen] + 2 Plastoquinol-9 [chloroplast]
   Genes: ATTanz_1_CG10430 and ATTanz_1_CG11350 and ATTanz_1_CG11460 and ATTanz_1_CG12230 and ATTanz_1_1G15490 and ATTanz_1_1G42390 and ATTanz_1_1G59910 and ATTanz_1_1G70640 and ATTanz_1_2G14190 and ATTanz_1_2G29960 and ATTanz_1_3G30260 and ATTanz_1_3G46540 and ATTanz_1_4G28350 and AtCg00070 and AtCg00080 and AtCg00220 and AtCg00270 and AtCg00300 and AtCg00550 and AtCg00560 and AtCg00570 and AtCg00580 and AtCg00690 and AtCg00700

1606. photosystem II (PSII_h_EXP_2384), EC 1.10.3.9
   2 H2O, water [chloroplast] + 4 H+, proton [chloroplast] + 4 Photon [chloroplast] + 2 Plastoquinone-9 [chloroplast] + 0.00847227 prot_G00024 [chloroplast] + 0.00585607 prot_G00137 [chloroplast] + 0.00852701 prot_G00232 [chloroplast] + 0.0043989 prot_G00284 [chloroplast] + 0.00411388 prot_G00503 [chloroplast] + 0.00354605 prot_G00579 [chloroplast] + 0.0105973 prot_G00800 [chloroplast] + 0.00334461 prot_G00816 [chloroplast] + 0.00721216 prot_G01079 [chloroplast] + 0.0266649 prot_G01619 [chloroplast] + 0.0033811 prot_G01684 [chloroplast] + 0.0170967 prot_G01717 [chloroplast] + 0.0118793 prot_G01761 [chloroplast] + 0.0144323 prot_P56761 [chloroplast] + 0.00342562 prot_P56779 [chloroplast] + 0.00150243 prot_P56781 [chloroplast] + 0.0025454 prot_P56782 [chloroplast] + 0.00239724 prot_P56790 [chloroplast] + 0.00163125 prot_P60129 [chloroplast] + 0.00139477 prot_P61839 [chloroplast] + 0.00161446 prot_P62095 [chloroplast] + 0.00152104 prot_P62100 [chloroplast] + 0.00138054 prot_P62109 [chloroplast] + 0.00172321 prot_P62113 [chloroplast] -> O2, oxygen [chloroplast] + 4 H+, proton [thylakoidLumen] + 2 Plastoquinol-9 [chloroplast]
   Genes: ATTanz_1_CG10500 and ATTanz_1_CG11150 and ATTanz_1_CG11570 and ATTanz_1_CG12230 and ATTanz_1_1G15490 and ATTanz_1_1G42390 and ATTanz_1_1G59910 and ATTanz_1_1G70640 and ATTanz_1_2G14190 and ATTanz_1_2G29960 and ATTanz_1_3G30260 and ATTanz_1_3G46540 and ATTanz_1_4G28350 and AtCg00070 and AtCg00080 and AtCg00220 and AtCg00270 and AtCg00300 and AtCg00550 and AtCg00560 and AtCg00570 and AtCg00580 and AtCg00690 and AtCg00700

1607. photosystem II (PSII_h_EXP_2385), EC 1.10.3.9
   2 H2O, water [chloroplast] + 4 H+, proton [chloroplast] + 4 Photon [chloroplast] + 2 Plastoquinone-9 [chloroplast] + 0.00847227 prot_G00024 [chloroplast] + 0.00585607 prot_G00137 [chloroplast] + 0.00852701 prot_G00232 [chloroplast] + 0.0043989 prot_G00284 [chloroplast] + 0.00411388 prot_G00503 [chloroplast] + 0.00354605 prot_G00579 [chloroplast] + 0.0105973 prot_G00800 [chloroplast] + 0.00334461 prot_G00816 [chloroplast] + 0.00721216 prot_G01079 [chloroplast] + 0.0266649 prot_G01619 [chloroplast] + 0.0118793 prot_G01761 [chloroplast] + 0.0033811 prot_G01765 [chloroplast] + 0.0167511 prot_G01767 [chloroplast] + 0.0144323 prot_P56761 [chloroplast] + 0.00342562 prot_P56779 [chloroplast] + 0.00150243 prot_P56781 [chloroplast] + 0.0025454 prot_P56782 [chloroplast] + 0.00239724 prot_P56790 [chloroplast] + 0.00163125 prot_P60129 [chloroplast] + 0.00139477 prot_P61839 [chloroplast] + 0.00161446 prot_P62095 [chloroplast] + 0.00152104 prot_P62100 [chloroplast] + 0.00138054 prot_P62109 [chloroplast] + 0.00172321 prot_P62113 [chloroplast] -> O2, oxygen [chloroplast] + 4 H+, proton [thylakoidLumen] + 2 Plastoquinol-9 [chloroplast]
   Genes: ATTanz_1_CG10500 and ATTanz_1_CG11350 and ATTanz_1_CG11360 and ATTanz_1_CG12230 and ATTanz_1_1G15490 and ATTanz_1_1G42390 and ATTanz_1_1G59910 and ATTanz_1_1G70640 and ATTanz_1_2G14190 and ATTanz_1_2G29960 and ATTanz_1_3G30260 and ATTanz_1_3G46540 and ATTanz_1_4G28350 and AtCg00070 and AtCg00080 and AtCg00220 and AtCg00270 and AtCg00300 and AtCg00550 and AtCg00560 and AtCg00570 and AtCg00580 and AtCg00690 and AtCg00700

1608. photosystem II (PSII_h_EXP_2386), EC 1.10.3.9
   2 H2O, water [chloroplast] + 4 H+, proton [chloroplast] + 4 Photon [chloroplast] + 2 Plastoquinone-9 [chloroplast] + 0.00847227 prot_G00024 [chloroplast] + 0.00585607 prot_G00137 [chloroplast] + 0.00852701 prot_G00232 [chloroplast] + 0.0043989 prot_G00284 [chloroplast] + 0.00411388 prot_G00503 [chloroplast] + 0.00354605 prot_G00579 [chloroplast] + 0.0105973 prot_G00800 [chloroplast] + 0.00334461 prot_G00816 [chloroplast] + 0.00721216 prot_G01079 [chloroplast] + 0.0266649 prot_G01619 [chloroplast] + 0.0033811 prot_G01664 [chloroplast] + 0.0170967 prot_G01731 [chloroplast] + 0.0118793 prot_G01761 [chloroplast] + 0.0144323 prot_P56761 [chloroplast] + 0.00342562 prot_P56779 [chloroplast] + 0.00150243 prot_P56781 [chloroplast] + 0.0025454 prot_P56782 [chloroplast] + 0.00239724 prot_P56790 [chloroplast] + 0.00163125 prot_P60129 [chloroplast] + 0.00139477 prot_P61839 [chloroplast] + 0.00161446 prot_P62095 [chloroplast] + 0.00152104 prot_P62100 [chloroplast] + 0.00138054 prot_P62109 [chloroplast] + 0.00172321 prot_P62113 [chloroplast] -> O2, oxygen [chloroplast] + 4 H+, proton [thylakoidLumen] + 2 Plastoquinol-9 [chloroplast]
   Genes: ATTanz_1_CG10500 and ATTanz_1_CG11260 and ATTanz_1_CG11450 and ATTanz_1_CG12230 and ATTanz_1_1G15490 and ATTanz_1_1G42390 and ATTanz_1_1G59910 and ATTanz_1_1G70640 and ATTanz_1_2G14190 and ATTanz_1_2G29960 and ATTanz_1_3G30260 and ATTanz_1_3G46540 and ATTanz_1_4G28350 and AtCg00070 and AtCg00080 and AtCg00220 and AtCg00270 and AtCg00300 and AtCg00550 and AtCg00560 and AtCg00570 and AtCg00580 and AtCg00690 and AtCg00700

1609. photosystem II (PSII_h_EXP_2387), EC 1.10.3.9
   2 H2O, water [chloroplast] + 4 H+, proton [chloroplast] + 4 Photon [chloroplast] + 2 Plastoquinone-9 [chloroplast] + 0.00847227 prot_G00024 [chloroplast] + 0.00585607 prot_G00137 [chloroplast] + 0.00852701 prot_G00232 [chloroplast] + 0.0043989 prot_G00284 [chloroplast] + 0.00411388 prot_G00503 [chloroplast] + 0.00354605 prot_G00579 [chloroplast] + 0.0105973 prot_G00800 [chloroplast] + 0.00334461 prot_G00816 [chloroplast] + 0.00721216 prot_G01079 [chloroplast] + 0.0266649 prot_G01619 [chloroplast] + 0.0170967 prot_G01673 [chloroplast] + 0.0033811 prot_G01722 [chloroplast] + 0.0118793 prot_G01761 [chloroplast] + 0.0144323 prot_P56761 [chloroplast] + 0.00342562 prot_P56779 [chloroplast] + 0.00150243 prot_P56781 [chloroplast] + 0.0025454 prot_P56782 [chloroplast] + 0.00239724 prot_P56790 [chloroplast] + 0.00163125 prot_P60129 [chloroplast] + 0.00139477 prot_P61839 [chloroplast] + 0.00161446 prot_P62095 [chloroplast] + 0.00152104 prot_P62100 [chloroplast] + 0.00138054 prot_P62109 [chloroplast] + 0.00172321 prot_P62113 [chloroplast] -> O2, oxygen [chloroplast] + 4 H+, proton [thylakoidLumen] + 2 Plastoquinol-9 [chloroplast]
   Genes: ATTanz_1_CG10500 and ATTanz_1_CG11250 and ATTanz_1_CG11460 and ATTanz_1_CG12230 and ATTanz_1_1G15490 and ATTanz_1_1G42390 and ATTanz_1_1G59910 and ATTanz_1_1G70640 and ATTanz_1_2G14190 and ATTanz_1_2G29960 and ATTanz_1_3G30260 and ATTanz_1_3G46540 and ATTanz_1_4G28350 and AtCg00070 and AtCg00080 and AtCg00220 and AtCg00270 and AtCg00300 and AtCg00550 and AtCg00560 and AtCg00570 and AtCg00580 and AtCg00690 and AtCg00700

1610. photosystem II (PSII_h_EXP_2388), EC 1.10.3.9
   2 H2O, water [chloroplast] + 4 H+, proton [chloroplast] + 4 Photon [chloroplast] + 2 Plastoquinone-9 [chloroplast] + 0.00847227 prot_G00024 [chloroplast] + 0.00585607 prot_G00137 [chloroplast] + 0.00852701 prot_G00232 [chloroplast] + 0.0043989 prot_G00284 [chloroplast] + 0.00411388 prot_G00503 [chloroplast] + 0.00354605 prot_G00579 [chloroplast] + 0.0105973 prot_G00800 [chloroplast] + 0.00334461 prot_G00816 [chloroplast] + 0.00721216 prot_G01079 [chloroplast] + 0.0033811 prot_G01664 [chloroplast] + 0.0266649 prot_G01696 [chloroplast] + 0.0118793 prot_G01761 [chloroplast] + 0.0167511 prot_G01767 [chloroplast] + 0.0144323 prot_P56761 [chloroplast] + 0.00342562 prot_P56779 [chloroplast] + 0.00150243 prot_P56781 [chloroplast] + 0.0025454 prot_P56782 [chloroplast] + 0.00239724 prot_P56790 [chloroplast] + 0.00163125 prot_P60129 [chloroplast] + 0.00139477 prot_P61839 [chloroplast] + 0.00161446 prot_P62095 [chloroplast] + 0.00152104 prot_P62100 [chloroplast] + 0.00138054 prot_P62109 [chloroplast] + 0.00172321 prot_P62113 [chloroplast] -> O2, oxygen [chloroplast] + 4 H+, proton [thylakoidLumen] + 2 Plastoquinol-9 [chloroplast]
   Genes: ATTanz_1_CG10590 and ATTanz_1_CG11260 and ATTanz_1_CG11350 and ATTanz_1_CG12230 and ATTanz_1_1G15490 and ATTanz_1_1G42390 and ATTanz_1_1G59910 and ATTanz_1_1G70640 and ATTanz_1_2G14190 and ATTanz_1_2G29960 and ATTanz_1_3G30260 and ATTanz_1_3G46540 and ATTanz_1_4G28350 and AtCg00070 and AtCg00080 and AtCg00220 and AtCg00270 and AtCg00300 and AtCg00550 and AtCg00560 and AtCg00570 and AtCg00580 and AtCg00690 and AtCg00700

1611. photosystem II (PSII_h_EXP_2389), EC 1.10.3.9
   2 H2O, water [chloroplast] + 4 H+, proton [chloroplast] + 4 Photon [chloroplast] + 2 Plastoquinone-9 [chloroplast] + 0.00847227 prot_G00024 [chloroplast] + 0.00585607 prot_G00137 [chloroplast] + 0.00852701 prot_G00232 [chloroplast] + 0.0043989 prot_G00284 [chloroplast] + 0.00411388 prot_G00503 [chloroplast] + 0.00354605 prot_G00579 [chloroplast] + 0.0105973 prot_G00800 [chloroplast] + 0.00334461 prot_G00816 [chloroplast] + 0.00721216 prot_G01079 [chloroplast] + 0.0170967 prot_G01673 [chloroplast] + 0.0266649 prot_G01696 [chloroplast] + 0.0118793 prot_G01761 [chloroplast] + 0.0033811 prot_G01765 [chloroplast] + 0.0144323 prot_P56761 [chloroplast] + 0.00342562 prot_P56779 [chloroplast] + 0.00150243 prot_P56781 [chloroplast] + 0.0025454 prot_P56782 [chloroplast] + 0.00239724 prot_P56790 [chloroplast] + 0.00163125 prot_P60129 [chloroplast] + 0.00139477 prot_P61839 [chloroplast] + 0.00161446 prot_P62095 [chloroplast] + 0.00152104 prot_P62100 [chloroplast] + 0.00138054 prot_P62109 [chloroplast] + 0.00172321 prot_P62113 [chloroplast] -> O2, oxygen [chloroplast] + 4 H+, proton [thylakoidLumen] + 2 Plastoquinol-9 [chloroplast]
   Genes: ATTanz_1_CG10590 and ATTanz_1_CG11250 and ATTanz_1_CG11360 and ATTanz_1_CG12230 and ATTanz_1_1G15490 and ATTanz_1_1G42390 and ATTanz_1_1G59910 and ATTanz_1_1G70640 and ATTanz_1_2G14190 and ATTanz_1_2G29960 and ATTanz_1_3G30260 and ATTanz_1_3G46540 and ATTanz_1_4G28350 and AtCg00070 and AtCg00080 and AtCg00220 and AtCg00270 and AtCg00300 and AtCg00550 and AtCg00560 and AtCg00570 and AtCg00580 and AtCg00690 and AtCg00700

1612. photosystem II (PSII_h_EXP_239), EC 1.10.3.9
   2 H2O, water [chloroplast] + 4 H+, proton [chloroplast] + 4 Photon [chloroplast] + 2 Plastoquinone-9 [chloroplast] + 0.00847227 prot_G00024 [chloroplast] + 0.00585607 prot_G00137 [chloroplast] + 0.00852701 prot_G00232 [chloroplast] + 0.0043989 prot_G00284 [chloroplast] + 0.00411388 prot_G00503 [chloroplast] + 0.00354605 prot_G00579 [chloroplast] + 0.00334461 prot_G00816 [chloroplast] + 0.00721216 prot_G01079 [chloroplast] + 0.0106338 prot_G01365 [chloroplast] + 0.0106965 prot_G01588 [chloroplast] + 0.0033811 prot_G01664 [chloroplast] + 0.0266649 prot_G01696 [chloroplast] + 0.0170967 prot_G01731 [chloroplast] + 0.0144323 prot_P56761 [chloroplast] + 0.00342562 prot_P56779 [chloroplast] + 0.00150243 prot_P56781 [chloroplast] + 0.0025454 prot_P56782 [chloroplast] + 0.00239724 prot_P56790 [chloroplast] + 0.00163125 prot_P60129 [chloroplast] + 0.00139477 prot_P61839 [chloroplast] + 0.00161446 prot_P62095 [chloroplast] + 0.00152104 prot_P62100 [chloroplast] + 0.00138054 prot_P62109 [chloroplast] + 0.00172321 prot_P62113 [chloroplast] -> O2, oxygen [chloroplast] + 4 H+, proton [thylakoidLumen] + 2 Plastoquinol-9 [chloroplast]
   Genes: ATTanz_1_CG10360 and ATTanz_1_CG10590 and ATTanz_1_CG11260 and ATTanz_1_CG11450 and ATTanz_1_1G15490 and ATTanz_1_1G42390 and ATTanz_1_1G59910 and ATTanz_1_1G70640 and ATTanz_1_2G14190 and ATTanz_1_2G29960 and ATTanz_1_3G30260 and ATTanz_1_4G28350 and ATTanz_1_5G66040 and AtCg00070 and AtCg00080 and AtCg00220 and AtCg00270 and AtCg00300 and AtCg00550 and AtCg00560 and AtCg00570 and AtCg00580 and AtCg00690 and AtCg00700

1613. photosystem II (PSII_h_EXP_2390), EC 1.10.3.9
   2 H2O, water [chloroplast] + 4 H+, proton [chloroplast] + 4 Photon [chloroplast] + 2 Plastoquinone-9 [chloroplast] + 0.00847227 prot_G00024 [chloroplast] + 0.00585607 prot_G00137 [chloroplast] + 0.00852701 prot_G00232 [chloroplast] + 0.0043989 prot_G00284 [chloroplast] + 0.00411388 prot_G00503 [chloroplast] + 0.00354605 prot_G00579 [chloroplast] + 0.0105973 prot_G00800 [chloroplast] + 0.00334461 prot_G00816 [chloroplast] + 0.00721216 prot_G01079 [chloroplast] + 0.0266649 prot_G01696 [chloroplast] + 0.0170967 prot_G01731 [chloroplast] + 0.0033811 prot_G01740 [chloroplast] + 0.0118793 prot_G01761 [chloroplast] + 0.0144323 prot_P56761 [chloroplast] + 0.00342562 prot_P56779 [chloroplast] + 0.00150243 prot_P56781 [chloroplast] + 0.0025454 prot_P56782 [chloroplast] + 0.00239724 prot_P56790 [chloroplast] + 0.00163125 prot_P60129 [chloroplast] + 0.00139477 prot_P61839 [chloroplast] + 0.00161446 prot_P62095 [chloroplast] + 0.00152104 prot_P62100 [chloroplast] + 0.00138054 prot_P62109 [chloroplast] + 0.00172321 prot_P62113 [chloroplast] -> O2, oxygen [chloroplast] + 4 H+, proton [thylakoidLumen] + 2 Plastoquinol-9 [chloroplast]
   Genes: ATTanz_1_CG10590 and ATTanz_1_CG11160 and ATTanz_1_CG11450 and ATTanz_1_CG12230 and ATTanz_1_1G15490 and ATTanz_1_1G42390 and ATTanz_1_1G59910 and ATTanz_1_1G70640 and ATTanz_1_2G14190 and ATTanz_1_2G29960 and ATTanz_1_3G30260 and ATTanz_1_3G46540 and ATTanz_1_4G28350 and AtCg00070 and AtCg00080 and AtCg00220 and AtCg00270 and AtCg00300 and AtCg00550 and AtCg00560 and AtCg00570 and AtCg00580 and AtCg00690 and AtCg00700

1614. photosystem II (PSII_h_EXP_2391), EC 1.10.3.9
   2 H2O, water [chloroplast] + 4 H+, proton [chloroplast] + 4 Photon [chloroplast] + 2 Plastoquinone-9 [chloroplast] + 0.00847227 prot_G00024 [chloroplast] + 0.00585607 prot_G00137 [chloroplast] + 0.00852701 prot_G00232 [chloroplast] + 0.0043989 prot_G00284 [chloroplast] + 0.00411388 prot_G00503 [chloroplast] + 0.00354605 prot_G00579 [chloroplast] + 0.0105973 prot_G00800 [chloroplast] + 0.00334461 prot_G00816 [chloroplast] + 0.00721216 prot_G01079 [chloroplast] + 0.0266649 prot_G01696 [chloroplast] + 0.0170967 prot_G01717 [chloroplast] + 0.0033811 prot_G01722 [chloroplast] + 0.0118793 prot_G01761 [chloroplast] + 0.0144323 prot_P56761 [chloroplast] + 0.00342562 prot_P56779 [chloroplast] + 0.00150243 prot_P56781 [chloroplast] + 0.0025454 prot_P56782 [chloroplast] + 0.00239724 prot_P56790 [chloroplast] + 0.00163125 prot_P60129 [chloroplast] + 0.00139477 prot_P61839 [chloroplast] + 0.00161446 prot_P62095 [chloroplast] + 0.00152104 prot_P62100 [chloroplast] + 0.00138054 prot_P62109 [chloroplast] + 0.00172321 prot_P62113 [chloroplast] -> O2, oxygen [chloroplast] + 4 H+, proton [thylakoidLumen] + 2 Plastoquinol-9 [chloroplast]
   Genes: ATTanz_1_CG10590 and ATTanz_1_CG11150 and ATTanz_1_CG11460 and ATTanz_1_CG12230 and ATTanz_1_1G15490 and ATTanz_1_1G42390 and ATTanz_1_1G59910 and ATTanz_1_1G70640 and ATTanz_1_2G14190 and ATTanz_1_2G29960 and ATTanz_1_3G30260 and ATTanz_1_3G46540 and ATTanz_1_4G28350 and AtCg00070 and AtCg00080 and AtCg00220 and AtCg00270 and AtCg00300 and AtCg00550 and AtCg00560 and AtCg00570 and AtCg00580 and AtCg00690 and AtCg00700

1615. photosystem II (PSII_h_EXP_2392), EC 1.10.3.9
   2 H2O, water [chloroplast] + 4 H+, proton [chloroplast] + 4 Photon [chloroplast] + 2 Plastoquinone-9 [chloroplast] + 0.00847227 prot_G00024 [chloroplast] + 0.00585607 prot_G00137 [chloroplast] + 0.00852701 prot_G00232 [chloroplast] + 0.0043989 prot_G00284 [chloroplast] + 0.00411388 prot_G00503 [chloroplast] + 0.00354605 prot_G00579 [chloroplast] + 0.0105973 prot_G00800 [chloroplast] + 0.00334461 prot_G00816 [chloroplast] + 0.00721216 prot_G01079 [chloroplast] + 0.0170967 prot_G01601 [chloroplast] + 0.0033811 prot_G01684 [chloroplast] + 0.0266649 prot_G01696 [chloroplast] + 0.0118793 prot_G01761 [chloroplast] + 0.0144323 prot_P56761 [chloroplast] + 0.00342562 prot_P56779 [chloroplast] + 0.00150243 prot_P56781 [chloroplast] + 0.0025454 prot_P56782 [chloroplast] + 0.00239724 prot_P56790 [chloroplast] + 0.00163125 prot_P60129 [chloroplast] + 0.00139477 prot_P61839 [chloroplast] + 0.00161446 prot_P62095 [chloroplast] + 0.00152104 prot_P62100 [chloroplast] + 0.00138054 prot_P62109 [chloroplast] + 0.00172321 prot_P62113 [chloroplast] -> O2, oxygen [chloroplast] + 4 H+, proton [thylakoidLumen] + 2 Plastoquinol-9 [chloroplast]
   Genes: ATTanz_1_CG10590 and ATTanz_1_CG11030 and ATTanz_1_CG11570 and ATTanz_1_CG12230 and ATTanz_1_1G15490 and ATTanz_1_1G42390 and ATTanz_1_1G59910 and ATTanz_1_1G70640 and ATTanz_1_2G14190 and ATTanz_1_2G29960 and ATTanz_1_3G30260 and ATTanz_1_3G46540 and ATTanz_1_4G28350 and AtCg00070 and AtCg00080 and AtCg00220 and AtCg00270 and AtCg00300 and AtCg00550 and AtCg00560 and AtCg00570 and AtCg00580 and AtCg00690 and AtCg00700

1616. photosystem II (PSII_h_EXP_2393), EC 1.10.3.9
   2 H2O, water [chloroplast] + 4 H+, proton [chloroplast] + 4 Photon [chloroplast] + 2 Plastoquinone-9 [chloroplast] + 0.00847227 prot_G00024 [chloroplast] + 0.00585607 prot_G00137 [chloroplast] + 0.00852701 prot_G00232 [chloroplast] + 0.0043989 prot_G00284 [chloroplast] + 0.00411388 prot_G00503 [chloroplast] + 0.00354605 prot_G00579 [chloroplast] + 0.0105973 prot_G00800 [chloroplast] + 0.00334461 prot_G00816 [chloroplast] + 0.00721216 prot_G01079 [chloroplast] + 0.0033811 prot_G01664 [chloroplast] + 0.0266649 prot_G01698 [chloroplast] + 0.0118793 prot_G01761 [chloroplast] + 0.0167511 prot_G01767 [chloroplast] + 0.0144323 prot_P56761 [chloroplast] + 0.00342562 prot_P56779 [chloroplast] + 0.00150243 prot_P56781 [chloroplast] + 0.0025454 prot_P56782 [chloroplast] + 0.00239724 prot_P56790 [chloroplast] + 0.00163125 prot_P60129 [chloroplast] + 0.00139477 prot_P61839 [chloroplast] + 0.00161446 prot_P62095 [chloroplast] + 0.00152104 prot_P62100 [chloroplast] + 0.00138054 prot_P62109 [chloroplast] + 0.00172321 prot_P62113 [chloroplast] -> O2, oxygen [chloroplast] + 4 H+, proton [thylakoidLumen] + 2 Plastoquinol-9 [chloroplast]
   Genes: ATTanz_1_CG10540 and ATTanz_1_CG11260 and ATTanz_1_CG11350 and ATTanz_1_CG12230 and ATTanz_1_1G15490 and ATTanz_1_1G42390 and ATTanz_1_1G59910 and ATTanz_1_1G70640 and ATTanz_1_2G14190 and ATTanz_1_2G29960 and ATTanz_1_3G30260 and ATTanz_1_3G46540 and ATTanz_1_4G28350 and AtCg00070 and AtCg00080 and AtCg00220 and AtCg00270 and AtCg00300 and AtCg00550 and AtCg00560 and AtCg00570 and AtCg00580 and AtCg00690 and AtCg00700

1617. photosystem II (PSII_h_EXP_2394), EC 1.10.3.9
   2 H2O, water [chloroplast] + 4 H+, proton [chloroplast] + 4 Photon [chloroplast] + 2 Plastoquinone-9 [chloroplast] + 0.00847227 prot_G00024 [chloroplast] + 0.00585607 prot_G00137 [chloroplast] + 0.00852701 prot_G00232 [chloroplast] + 0.0043989 prot_G00284 [chloroplast] + 0.00411388 prot_G00503 [chloroplast] + 0.00354605 prot_G00579 [chloroplast] + 0.0105973 prot_G00800 [chloroplast] + 0.00334461 prot_G00816 [chloroplast] + 0.00721216 prot_G01079 [chloroplast] + 0.0170967 prot_G01673 [chloroplast] + 0.0266649 prot_G01698 [chloroplast] + 0.0118793 prot_G01761 [chloroplast] + 0.0033811 prot_G01765 [chloroplast] + 0.0144323 prot_P56761 [chloroplast] + 0.00342562 prot_P56779 [chloroplast] + 0.00150243 prot_P56781 [chloroplast] + 0.0025454 prot_P56782 [chloroplast] + 0.00239724 prot_P56790 [chloroplast] + 0.00163125 prot_P60129 [chloroplast] + 0.00139477 prot_P61839 [chloroplast] + 0.00161446 prot_P62095 [chloroplast] + 0.00152104 prot_P62100 [chloroplast] + 0.00138054 prot_P62109 [chloroplast] + 0.00172321 prot_P62113 [chloroplast] -> O2, oxygen [chloroplast] + 4 H+, proton [thylakoidLumen] + 2 Plastoquinol-9 [chloroplast]
   Genes: ATTanz_1_CG10540 and ATTanz_1_CG11250 and ATTanz_1_CG11360 and ATTanz_1_CG12230 and ATTanz_1_1G15490 and ATTanz_1_1G42390 and ATTanz_1_1G59910 and ATTanz_1_1G70640 and ATTanz_1_2G14190 and ATTanz_1_2G29960 and ATTanz_1_3G30260 and ATTanz_1_3G46540 and ATTanz_1_4G28350 and AtCg00070 and AtCg00080 and AtCg00220 and AtCg00270 and AtCg00300 and AtCg00550 and AtCg00560 and AtCg00570 and AtCg00580 and AtCg00690 and AtCg00700

1618. photosystem II (PSII_h_EXP_2395), EC 1.10.3.9
   2 H2O, water [chloroplast] + 4 H+, proton [chloroplast] + 4 Photon [chloroplast] + 2 Plastoquinone-9 [chloroplast] + 0.00847227 prot_G00024 [chloroplast] + 0.00585607 prot_G00137 [chloroplast] + 0.00852701 prot_G00232 [chloroplast] + 0.0043989 prot_G00284 [chloroplast] + 0.00411388 prot_G00503 [chloroplast] + 0.00354605 prot_G00579 [chloroplast] + 0.0105973 prot_G00800 [chloroplast] + 0.00334461 prot_G00816 [chloroplast] + 0.00721216 prot_G01079 [chloroplast] + 0.0266649 prot_G01698 [chloroplast] + 0.0170967 prot_G01731 [chloroplast] + 0.0033811 prot_G01740 [chloroplast] + 0.0118793 prot_G01761 [chloroplast] + 0.0144323 prot_P56761 [chloroplast] + 0.00342562 prot_P56779 [chloroplast] + 0.00150243 prot_P56781 [chloroplast] + 0.0025454 prot_P56782 [chloroplast] + 0.00239724 prot_P56790 [chloroplast] + 0.00163125 prot_P60129 [chloroplast] + 0.00139477 prot_P61839 [chloroplast] + 0.00161446 prot_P62095 [chloroplast] + 0.00152104 prot_P62100 [chloroplast] + 0.00138054 prot_P62109 [chloroplast] + 0.00172321 prot_P62113 [chloroplast] -> O2, oxygen [chloroplast] + 4 H+, proton [thylakoidLumen] + 2 Plastoquinol-9 [chloroplast]
   Genes: ATTanz_1_CG10540 and ATTanz_1_CG11160 and ATTanz_1_CG11450 and ATTanz_1_CG12230 and ATTanz_1_1G15490 and ATTanz_1_1G42390 and ATTanz_1_1G59910 and ATTanz_1_1G70640 and ATTanz_1_2G14190 and ATTanz_1_2G29960 and ATTanz_1_3G30260 and ATTanz_1_3G46540 and ATTanz_1_4G28350 and AtCg00070 and AtCg00080 and AtCg00220 and AtCg00270 and AtCg00300 and AtCg00550 and AtCg00560 and AtCg00570 and AtCg00580 and AtCg00690 and AtCg00700

1619. photosystem II (PSII_h_EXP_2396), EC 1.10.3.9
   2 H2O, water [chloroplast] + 4 H+, proton [chloroplast] + 4 Photon [chloroplast] + 2 Plastoquinone-9 [chloroplast] + 0.00847227 prot_G00024 [chloroplast] + 0.00585607 prot_G00137 [chloroplast] + 0.00852701 prot_G00232 [chloroplast] + 0.0043989 prot_G00284 [chloroplast] + 0.00411388 prot_G00503 [chloroplast] + 0.00354605 prot_G00579 [chloroplast] + 0.0105973 prot_G00800 [chloroplast] + 0.00334461 prot_G00816 [chloroplast] + 0.00721216 prot_G01079 [chloroplast] + 0.0266649 prot_G01698 [chloroplast] + 0.0170967 prot_G01717 [chloroplast] + 0.0033811 prot_G01722 [chloroplast] + 0.0118793 prot_G01761 [chloroplast] + 0.0144323 prot_P56761 [chloroplast] + 0.00342562 prot_P56779 [chloroplast] + 0.00150243 prot_P56781 [chloroplast] + 0.0025454 prot_P56782 [chloroplast] + 0.00239724 prot_P56790 [chloroplast] + 0.00163125 prot_P60129 [chloroplast] + 0.00139477 prot_P61839 [chloroplast] + 0.00161446 prot_P62095 [chloroplast] + 0.00152104 prot_P62100 [chloroplast] + 0.00138054 prot_P62109 [chloroplast] + 0.00172321 prot_P62113 [chloroplast] -> O2, oxygen [chloroplast] + 4 H+, proton [thylakoidLumen] + 2 Plastoquinol-9 [chloroplast]
   Genes: ATTanz_1_CG10540 and ATTanz_1_CG11150 and ATTanz_1_CG11460 and ATTanz_1_CG12230 and ATTanz_1_1G15490 and ATTanz_1_1G42390 and ATTanz_1_1G59910 and ATTanz_1_1G70640 and ATTanz_1_2G14190 and ATTanz_1_2G29960 and ATTanz_1_3G30260 and ATTanz_1_3G46540 and ATTanz_1_4G28350 and AtCg00070 and AtCg00080 and AtCg00220 and AtCg00270 and AtCg00300 and AtCg00550 and AtCg00560 and AtCg00570 and AtCg00580 and AtCg00690 and AtCg00700

1620. photosystem II (PSII_h_EXP_2397), EC 1.10.3.9
   2 H2O, water [chloroplast] + 4 H+, proton [chloroplast] + 4 Photon [chloroplast] + 2 Plastoquinone-9 [chloroplast] + 0.00847227 prot_G00024 [chloroplast] + 0.00585607 prot_G00137 [chloroplast] + 0.00852701 prot_G00232 [chloroplast] + 0.0043989 prot_G00284 [chloroplast] + 0.00411388 prot_G00503 [chloroplast] + 0.00354605 prot_G00579 [chloroplast] + 0.0105973 prot_G00800 [chloroplast] + 0.00334461 prot_G00816 [chloroplast] + 0.00721216 prot_G01079 [chloroplast] + 0.0033811 prot_G01684 [chloroplast] + 0.0170967 prot_G01717 [chloroplast] + 0.0118793 prot_G01761 [chloroplast] + 0.014829 prot_G01779 [chloroplast] + 0.0144323 prot_P56761 [chloroplast] + 0.00342562 prot_P56779 [chloroplast] + 0.00150243 prot_P56781 [chloroplast] + 0.0025454 prot_P56782 [chloroplast] + 0.00239724 prot_P56790 [chloroplast] + 0.00163125 prot_P60129 [chloroplast] + 0.00139477 prot_P61839 [chloroplast] + 0.00161446 prot_P62095 [chloroplast] + 0.00152104 prot_P62100 [chloroplast] + 0.00138054 prot_P62109 [chloroplast] + 0.00172321 prot_P62113 [chloroplast] -> O2, oxygen [chloroplast] + 4 H+, proton [thylakoidLumen] + 2 Plastoquinol-9 [chloroplast]
   Genes: ATTanz_1_CG10430 and ATTanz_1_CG11150 and ATTanz_1_CG11570 and ATTanz_1_CG12230 and ATTanz_1_1G15490 and ATTanz_1_1G42390 and ATTanz_1_1G59910 and ATTanz_1_1G70640 and ATTanz_1_2G14190 and ATTanz_1_2G29960 and ATTanz_1_3G30260 and ATTanz_1_3G46540 and ATTanz_1_4G28350 and AtCg00070 and AtCg00080 and AtCg00220 and AtCg00270 and AtCg00300 and AtCg00550 and AtCg00560 and AtCg00570 and AtCg00580 and AtCg00690 and AtCg00700